L-threonine degradation III (to methylglyoxal) in an organism or community that the file does not name
Subsystem of C_beijerinckii_13821 (DriesClose/Validation-PaRMMoSaHN), a genome-scale metabolic model of an organism or community that the file does not name. It holds 5 reactions and 2 genes.

- NAD + L-Threonine → H+ + NADH + L-2-Amino-acetoacetate in the cytosol. L-Threonine:NAD+ oxidoreductase (EC 1.1.1.103), encoded by EGBHEG_25660. KEGG R01465; MetaNetX MNXR103402.
- H2O + O2 + Tyramine → H2O2 + NH3 + 4-Hydroxyphenylacetaldehyde in the cytosol. Tyramine:oxygen oxidoreductase(deaminating)(flavin-containing) (EC 1.4.3.4, 1.4.3.9), encoded by EGBHEG_10885. KEGG R02382; MetaNetX MNXR104996.
- H2O + O2 + Aminoacetone → H2O2 + NH3 + 2-Oxopropanal in the cytosol. Aminoacetone:oxygen oxidoreductase(deaminating)(flavin-containing) (EC 1.4.3.4, 1.4.3.9), encoded by EGBHEG_10885. KEGG R02529; MetaNetX MNXR95149.
- H2O + O2 + Phenethylamine → H2O2 + NH3 + alpha-Tolualdehyde in the cytosol. Phenethylamine:oxygen oxidoreductase (deaminating) (EC 1.4.3.4, 1.4.3.9), encoded by EGBHEG_10885. KEGG R02613; MetaNetX MNXR102461.
- H2O + O2 + Dopamine → H2O2 + NH3 + Protocatechuatealdehyde in the cytosol. 4-(2-Aminoethyl)-1,2-benzenediol:oxygen oxidoreductase(deaminating)(flavin-containing) (EC 1.4.3.4, 1.4.3.9), encoded by EGBHEG_10885. KEGG R04300; MetaNetX MNXR94989.

Genes: EGBHEG_25660, EGBHEG_10885